One subsystem of Oxford Tomato Core Model (ljs1002/Shameer-et-al-Productivity-potential-of-CAM), a genome-scale metabolic model of an organism or community that the file does not name: 10 reactions and 13 genes.

reaction | equation | compartment | EC | gene rule | PMID
ATPPHOSPHORIBOSYLTRANS-RXN:NIL | 0.1 aATP + 0.9 ATP + 0.8 PRPP + 0.2 aPRPP → 0.55 PPi + PHOSPHORIBOSYL-ATP + 0.75 H+ + 0.45 bPPI | plastid | 2.4.2.17 | (SOLYC01G103750.2) or (SOLYC03G119280.2) | -
HISTPRATPHYD-RXN:Phosphoribosyl-ATP pyrophosphatase | PHOSPHORIBOSYL-ATP + H2O → 1.45 H+ + PHOSPHORIBOSYL-AMP + 0.45 bPPI + 0.55 PPi | plastid | 3.6.1.31 | SOLYC10G005930.1 | -
HISTCYCLOHYD-RXN:Phosphoribosyl-AMP cyclohydrolase | H2O + PHOSPHORIBOSYL-AMP → PHOSPHORIBOSYL-FORMIMINO-AICAR-P | plastid | 3.5.4.19 | (SOLYC03G111850.2) or (SOLYC10G005930.1) | -
PRIBFAICARPISOM-RXN:N-(5'-phospho-D-ribosylformimino)-5-amino-1-(5''-phosphoribosyl)-4- imidazole carboxamide isomerase | PHOSPHORIBOSYL-FORMIMINO-AICAR-P → PHOSPHORIBULOSYL-FORMIMINO-AICAR-P | plastid | 5.3.1.16 | (SOLYC02G093730.2) or (SOLYC05G056150.2) | -
GLUTAMIDOTRANS-RXN:NIL | L-Glutamine + PHOSPHORIBULOSYL-FORMIMINO-AICAR-P → H+ + L-Glutamate + D-ERYTHRO-IMIDAZOLE-GLYCEROL-P + AICAR | plastid | - | SOLYC07G064810.2 | -
IMIDPHOSDEHYD-RXN:Imidazoleglycerol-phosphate dehydratase | D-ERYTHRO-IMIDAZOLE-GLYCEROL-P → H2O + IMIDAZOLE-ACETOL-P | plastid | 4.2.1.19 | SOLYC09G076020.2 | -
HISTAMINOTRANS-RXN:Histidinol-phosphate aminotransferase | L-Glutamate + IMIDAZOLE-ACETOL-P → 2-KETOGLUTARATE + L-HISTIDINOL-P | plastid | 2.6.1.9 | (SOLYC11G040030.1) or (SOLYC04G009350.2) | -
HISTIDPHOS-RXN:Histidinol-phosphatase | L-HISTIDINOL-P + H2O → Pi + L-Histidinol | plastid | 3.1.3.15 | (SOLYC01G109930.2) or (SOLYC01G097780.1) | -
HISTOLDEHYD-RXN:Histidinol dehydrogenase | NAD + L-Histidinol → 1.35 H+ + NADH + 0.35 L-Histidinal + 0.65 bHISTIDINAL | plastid | 1.1.1.23 | SOLYC02G071890.2 | -
HISTALDEHYD-RXN:Histidinol dehydrogenase | 0.65 bHISTIDINAL + NAD + H2O + 0.35 L-Histidinal → 1.65 H+ + NADH + L-Histidine | plastid | 1.1.1.23 | SOLYC02G071890.2 | -

Subsystem: histidine biosynthesis